Fatty acid elongation in Streptococcus sp. FDAARGOS_520
Subsystem of 2420308.3 (emmamglass/Bacterial_Pathogens_GENRE_Database), a genome-scale metabolic model of Streptococcus sp. FDAARGOS_520. It holds 16 reactions and 4 genes.
The model file names no subsystems; reactions are grouped by the subsystem or pathway that their identifiers have in BiGG, VMH, KEGG or MetaCyc, so a group may be only a fragment of its pathway.
Gene identifiers with a prefix, such as dex:HWD60_13890, appear to be sequence matches in KEGG and can belong to other species.

- (S)-3-Hydroxyacyl-CoA ⇌ trans-2-Enoyl-CoA + H2O in the cytosol. (3S)-3-Hydroxyacyl-CoA hydro-lyase (EC 4.2.1.-, 4.2.1.134, 4.2.1.17), encoded by dex:HWD60_13890.
- Butyryl-CoA + Acetyl-CoA ⇌ 3-Oxohexanoyl-CoA + CoA in the cytosol. Acetyl-Coa C-Acyltransferase, Putative / 3-Ketoacyl-Coa Thiolase, Putative (EC 2.3.1.16, 2.3.1.9), encoded by sag:SAG0466.
- NADH + H+ + 3-Oxohexanoyl-CoA ⇌ NAD + (S)-Hydroxyhexanoyl-CoA in the cytosol. 3-Hydroxyacyl-Coa Dehydrogenase (C6:0) (EC 1.1.1.211, 1.1.1.35), encoded by sag:SAG1673.
- (S)-Hydroxyhexanoyl-CoA ⇌ (2E)-Hexenoyl-CoA + H2O in the cytosol. Enoyl-Coa Hydratase (C6:0) (EC 4.2.1.-, 4.2.1.17, 4.2.1.74), encoded by dex:HWD60_13890.
- 3-Oxopalmitoyl-CoA + NADH + H+ ⇌ NAD + (S)-3-Hydroxyhexadecanoyl-CoA in the cytosol. 3-Hydroxyacyl-Coa Dehydrogenase (C16:0) (EC 1.1.1.211, 1.1.1.35), encoded by sag:SAG1673.
- (S)-3-Hydroxyhexadecanoyl-CoA ⇌ (2E)-Hexadecenoyl-CoA + H2O in the cytosol. Enoyl-Coa Hydratase (C16:0) (EC 4.2.1.17, 4.2.1.74), encoded by dex:HWD60_13890.
- 3-Oxooctanoyl-CoA + NADH + H+ ⇌ NAD + (S)-Hydroxyoctanoyl-CoA in the cytosol. 3-Hydroxyacyl-Coa Dehydrogenase (C8:0) (EC 1.1.1.211, 1.1.1.35), encoded by sag:SAG1673.
- (S)-Hydroxyoctanoyl-CoA ⇌ (2E)-Octenoyl-CoA + H2O in the cytosol. Enoyl-Coa Hydratase (C8:0) (EC 4.2.1.17, 4.2.1.74), encoded by dex:HWD60_13890.
- (S)-3-Hydroxyacyl-CoA + NAD ⇌ 3-Oxoacyl-CoA + NADH + H+ in the cytosol. (3S)-3-Hydroxyacyl-CoA:NAD+ oxidoreductase (EC 1.1.1.-, 1.1.1.211, 1.1.1.35), encoded by sag:SAG1673.
- 3-Oxodecanoyl-CoA + NADH + H+ ⇌ NAD + (S)-Hydroxydecanoyl-CoA in the cytosol. 3-Hydroxyacyl-Coa Dehydrogenase (C10:0) (EC 1.1.1.211, 1.1.1.35), encoded by sag:SAG1673.
- (S)-Hydroxydecanoyl-CoA ⇌ (2E)-Decenoyl-CoA + H2O in the cytosol. Enoyl-Coa Hydratase (C10:0) (EC 4.2.1.17, 4.2.1.74), encoded by dex:HWD60_13890.
- 3-Oxododecanoyl-CoA + NADH + H+ ⇌ NAD + (S)-3-Hydroxydodecanoyl-CoA in the cytosol. 3-Hydroxyacyl-Coa Dehydrogenase (C12:0) (EC 1.1.1.211, 1.1.1.35), encoded by sag:SAG1673.
- (S)-3-Hydroxydodecanoyl-CoA ⇌ (2E)-Dodecenoyl-CoA + H2O in the cytosol. Enoyl-Coa Hydratase (C12:0) (EC 4.2.1.17, 4.2.1.74), encoded by dex:HWD60_13890.
- 3-Oxotetradecanoyl-CoA + NADH + H+ ⇌ NAD + (S)-3-Hydroxytetradecanoyl-CoA in the cytosol. 3-Hydroxyacyl-Coa Dehydrogenase (C14:0) (EC 1.1.1.211, 1.1.1.35), encoded by sag:SAG1673.
- (S)-3-Hydroxytetradecanoyl-CoA ⇌ (2E)-Tetradecenoyl-CoA + H2O in the cytosol. Enoyl-Coa Hydratase (C14:0) (EC 4.2.1.17, 4.2.1.74), encoded by dex:HWD60_13890.
- H2O + Palmitoyl-CoA → CoA + H+ + Palmitate in the cytosol. Palmitoyl-Coa Deacylase (EC 3.1.2.2, 3.1.2.22), encoded by vbc:C5Q97_20690.

Genes: dex:HWD60_13890, sag:SAG0466, sag:SAG1673, vbc:C5Q97_20690